# Cardiolipin Biosynthesis CL(i-13:0/a-13:0/a-21:0/i-17:0) (SMP0055346, PW056263)

Organism: Homo sapiens
Category: Disease

## Steps
1. NADH + Dihydroxyacetone phosphate + Hydrogen Ion => NAD + Glycerol 3-phosphate; enzyme: Glycerol-3-phosphate dehydrogenase [NAD(+)], cytoplasmic (GPD1)
2. Isotridecanoyl-CoA + Glycerol 3-phosphate => Coenzyme A + LPA(i-13:0/0:0); enzyme: Glycerol-3-phosphate acyltransferase 1, mitochondrial (GPAM)
3. Anteisotridecanoyl-CoA + LPA(i-13:0/0:0) => Coenzyme A + PA(i-13:0/a-13:0); enzyme: 1-acyl-sn-glycerol-3-phosphate acyltransferase epsilon (AGPAT5)
4. Cytidine triphosphate + PA(i-13:0/a-13:0) => CDP-DG(i-13:0/a-13:0) + Pyrophosphate; enzyme: Phosphatidate cytidylyltransferase 2 (CDS2); EC 2.7.7.41
5. CDP-DG(i-13:0/a-13:0) + Glycerol 3-phosphate => Cytidine monophosphate + PGP(i-13:0/a-13:0); enzyme: CDP-diacylglycerol--glycerol-3-phosphate 3-phosphatidyltransferase, mitochondrial (PGS1); EC 2.7.8.5
6. PGP(i-13:0/a-13:0) + Water => PG(i-13:0/a-13:0) + Phosphate; enzyme: Phosphatidylglycerophosphatase and protein-tyrosine phosphatase 1 (PTPMT1)
7. PG(i-13:0/a-13:0) + CDP-DG(a-21:0/i-17:0) => Cytidine monophosphate + CL(i-13:0/a-13:0/a-21:0/i-17:0); enzyme: Cardiolipin synthase (CRLS1)

## Linked pathways
Glycolysis via Dihydroxyacetone phosphate

## Proteins
Phosphatidate cytidylyltransferase 2 (CDS2, O95674); Cardiolipin synthase (CRLS1, Q9UJA2); CDP-diacylglycerol--glycerol-3-phosphate 3-phosphatidyltransferase, mitochondrial (PGS1, Q32NB8); Glycerol-3-phosphate acyltransferase 1, mitochondrial (GPAM, Q9HCL2); Glycerol-3-phosphate dehydrogenase [NAD(+)], cytoplasmic (GPD1, P21695); Phosphatidylglycerophosphatase and protein-tyrosine phosphatase 1 (PTPMT1, Q8WUK0); 1-acyl-sn-glycerol-3-phosphate acyltransferase epsilon (AGPAT5, Q9NUQ2)

## Metabolites
Anteisotridecanoyl-CoA; CDP-DG(a-21:0/i-17:0); CDP-DG(i-13:0/a-13:0); CL(i-13:0/a-13:0/a-21:0/i-17:0); Coenzyme A; Cytidine monophosphate; Cytidine triphosphate; Dihydroxyacetone phosphate; Glycerol 3-phosphate; Hydrogen Ion; Isotridecanoyl-CoA; LPA(i-13:0/0:0); NAD; NADH; PA(i-13:0/a-13:0); PG(i-13:0/a-13:0); PGP(i-13:0/a-13:0); Phosphate; Pyrophosphate; Water

## Description
Cardiolipin (CL) is an important component of the inner mitochondrial membrane where it constitutes about 20% of the total lipid composition. It is essential for the optimal function of numerous enzymes that are involved in mitochondrial energy metabolism. (Wikipedia) Cardiolipin biosynthesis occurs mainly in the mitochondria, but there also exists an alternative synthesis route for CDP-diacylglycerol that takes place in the endoplasmic reticulum. This second route may supplement this pathway. All membrane-localized enzymes are coloured dark green in the image. First, dihydroxyacetone phosphate (or glycerone phosphate) from glycolysis is used by the cytosolic enzyme glycerol-3-phosphate dehydrogenase [NAD(+)] to synthesize sn-glycerol 3-phosphate. Second, the mitochondrial outer membrane enzyme glycerol-3-phosphate acyltransferase esterifies an acyl-group to the sn-1 position of sn-glycerol 3-phosphate to form 1-acyl-sn-glycerol 3-phosphate (lysophosphatidic acid or LPA). Third, the enzyme 1-acyl-sn-glycerol-3-phosphate acyltransferase converts LPA into phosphatidic acid (PA or 1,2-diacyl-sn-glycerol 3-phosphate) by esterifying an acyl-group to the sn-2 position of the glycerol backbone. PA is then transferred to the inner mitochondrial membrane to continue cardiolipin synthesis. Fourth, magnesium-dependent phosphatidate cytidylyltransferase catalyzes the conversion of PA into CDP-diacylglycerol. Fifth, CDP-diacylglycerol--glycerol-3-phosphate 3-phosphatidyltransferase synthesizes phosphatidylglycerophosphate (PGP). Sixth, phosphatidylglycerophosphatase and protein-tyrosine phosphatase dephosphorylates PGP to form phosphatidylglycerol (PG). Last, cardiolipin synthase catalyzes the synthesis of cardiolipin by transferring a phosphatidyl group from a second CDP-diacylglycerol to PG. It requires a divalent metal cation cofactor. Newly synthesized cardiolipins undergo remodeling, a process carried out by the enzyme tafazzin. A mutated tafazzin gene disrupts this post-synthetic remodeling and causes Barth syndrome (BTHS), an X-linked human disease (PMID: 16973164). BTHS patients seem to lack acyl specificity and consequently, many potential cardiolipin species can exist (PMID: 16226238).

## References
PMID 16678169, PMID 21173190, PMID 22409430, PMID 18238778, PMID 16460752, PMID 24549054, PMID 7772607, PMID 14702039, PMID 17974005